A KEGG organism pathway
Organism: Sphingobacterium sp. 21 (Prokaryotes > Bacteria > Bacteroidota > Sphingobacterium)
Genes are placed on KEGG's reference pathway by orthology. The organism may not use every step.

Reactions:
  L-Tyrosine => L-Tyrosyl-tRNA(Tyr). ATP + L-Tyrosine + tRNA(Tyr) <=> AMP + Diphosphate + L-Tyrosyl-tRNA(Tyr) (R02918, EC 6.1.1.1). Catalysed by tyrosyl-tRNA synthetase: Sph21_3907.
  L-Alanine => L-Alanyl-tRNA. ATP + L-Alanine + tRNA(Ala) <=> AMP + Diphosphate + L-Alanyl-tRNA (R03038, EC 6.1.1.7). Catalysed by alanyl-tRNA synthetase: Sph21_3106.
  L-Arginine => L-Arginyl-tRNA(Arg). ATP + L-Arginine + tRNA(Arg) <=> AMP + Diphosphate + L-Arginyl-tRNA(Arg) (R03646, EC 6.1.1.19). Catalysed by arginyl-tRNA synthetase: Sph21_3007.
  L-Asparagine => L-Asparaginyl-tRNA(Asn). ATP + L-Asparagine + tRNA(Asn) <=> AMP + Diphosphate + L-Asparaginyl-tRNA(Asn) (R03648, EC 6.1.1.22). Catalysed by asparaginyl-tRNA synthetase: Sph21_3337.
  L-Cysteine => L-Cysteinyl-tRNA(Cys). ATP + L-Cysteine + tRNA(Cys) <=> AMP + Diphosphate + L-Cysteinyl-tRNA(Cys) (R03650, EC 6.1.1.16). Catalysed by cysteinyl-tRNA synthetase: Sph21_1472.
  L-Glutamine => Glutaminyl-tRNA. ATP + L-Glutamine + tRNA(Gln) <=> AMP + Diphosphate + Glutaminyl-tRNA (R03652, EC 6.1.1.18). Catalysed by glutaminyl-tRNA synthetase: Sph21_0772.
  Glycine => Glycyl-tRNA(Gly). ATP + Glycine + tRNA(Gly) <=> AMP + Diphosphate + Glycyl-tRNA(Gly) (R03654, EC 6.1.1.14). Catalysed by glycyl-tRNA synthetase: Sph21_1705.
  L-Histidine => L-Histidyl-tRNA(His). ATP + L-Histidine + tRNA(His) <=> AMP + Diphosphate + L-Histidyl-tRNA(His) (R03655, EC 6.1.1.21). Catalysed by histidyl-tRNA synthetase: Sph21_1306.
  L-Isoleucine => L-Isoleucyl-tRNA(Ile). ATP + L-Isoleucine + tRNA(Ile) <=> AMP + Diphosphate + L-Isoleucyl-tRNA(Ile) (R03656, EC 6.1.1.5). Catalysed by isoleucyl-tRNA synthetase: Sph21_0041.
  L-Leucine => L-Leucyl-tRNA. ATP + L-Leucine + tRNA(Leu) <=> AMP + Diphosphate + L-Leucyl-tRNA (R03657, EC 6.1.1.4). Catalysed by leucyl-tRNA synthetase: Sph21_0546.
  L-Lysine => L-Lysyl-tRNA. ATP + L-Lysine + tRNA(Lys) <=> AMP + Diphosphate + L-Lysyl-tRNA (R03658, EC 6.1.1.6). Catalysed by lysyl-tRNA synthetase, class II: Sph21_2410.
  L-Methionine => L-Methionyl-tRNA. ATP + L-Methionine + tRNA(Met) <=> AMP + Diphosphate + L-Methionyl-tRNA (R03659, EC 6.1.1.10). Catalysed by methionyl-tRNA synthetase: Sph21_1427.
  L-Methionyl-tRNA + 10-Formyltetrahydrofolate <=> Tetrahydrofolate + N-Formylmethionyl-tRNA (R03940, EC 2.1.2.9). Catalysed by methionyl-tRNA formyltransferase: Sph21_3548.
  L-Phenylalanine => L-Phenylalanyl-tRNA(Phe). ATP + L-Phenylalanine + tRNA(Phe) <=> AMP + Diphosphate + L-Phenylalanyl-tRNA(Phe) (R03660, EC 6.1.1.20). Catalysed by phenylalanyl-tRNA synthetase alpha chain: Sph21_1460; phenylalanyl-tRNA synthetase beta chain: Sph21_3955.
  L-Proline => L-Prolyl-tRNA(Pro). ATP + L-Proline + tRNA(Pro) <=> AMP + Diphosphate + L-Prolyl-tRNA(Pro) (R03661, EC 6.1.1.15). Catalysed by prolyl-tRNA synthetase: Sph21_4651.
  L-Serine => L-Seryl-tRNA(Ser). ATP + L-Serine + tRNA(Ser) <=> AMP + Diphosphate + L-Seryl-tRNA(Ser) (R03662, EC 6.1.1.11). Catalysed by seryl-tRNA synthetase: Sph21_5220.
  L-Threonine => L-Threonyl-tRNA(Thr). ATP + L-Threonine + tRNA(Thr) <=> AMP + Diphosphate + L-Threonyl-tRNA(Thr) (R03663, EC 6.1.1.3). Catalysed by threonyl-tRNA synthetase: Sph21_2963.
  L-Tryptophan => L-Tryptophanyl-tRNA(Trp). ATP + L-Tryptophan + tRNA(Trp) <=> AMP + Diphosphate + L-Tryptophanyl-tRNA(Trp) (R03664, EC 6.1.1.2). Catalysed by tryptophanyl-tRNA synthetase: Sph21_3512.
  L-Valine => L-Valyl-tRNA(Val). ATP + L-Valine + tRNA(Val) <=> AMP + Diphosphate + L-Valyl-tRNA(Val) (R03665, EC 6.1.1.9). Catalysed by valyl-tRNA synthetase: Sph21_2462.
  L-Aspartate => L-Aspartyl-tRNA(Asp). tRNA(Asp) + L-Aspartate + ATP <=> L-Aspartyl-tRNA(Asp) + Diphosphate + AMP (R05577, EC 6.1.1.12). Catalysed by aspartyl-tRNA synthetase: Sph21_1132.
  L-Glutamate => L-Glutamyl-tRNA(Glu). tRNA(Glu) + L-Glutamate + ATP <=> L-Glutamyl-tRNA(Glu) + Diphosphate + AMP (R05578, EC 6.1.1.17). Catalysed by glutamyl-tRNA synthetase: Sph21_1436.
  L-Serine => L-Seryl-tRNA(Sec). ATP + L-Serine + tRNA(Sec) <=> AMP + Diphosphate + L-Seryl-tRNA(Sec) (R08218, EC 6.1.1.11). Catalysed by seryl-tRNA synthetase: Sph21_5220.
  L-Seryl-tRNA(Sec) => L-Selenocysteinyl-tRNA(Sec). L-Seryl-tRNA(Sec) + Selenophosphoric acid <=> L-Selenocysteinyl-tRNA(Sec) + Orthophosphate (R08219, EC 2.9.1.1). Catalysed by L-seryl-tRNA(Ser) seleniumtransferase: Sph21_2962.

Other genes on the map:
  Sph21_R0023: tRNA-Ala [K14218]
  Sph21_R0036: tRNA-Ala [K14218]
  Sph21_R0066: tRNA-Ala [K14218]
  Sph21_R0003: tRNA-Arg [K14219]
  Sph21_R0020: tRNA-Arg [K14219]
  Sph21_R0044: tRNA-Arg [K14219]
  Sph21_R0049: tRNA-Arg [K14219]
  Sph21_R0021: tRNA-Asn [K14220]
  Sph21_R0018: tRNA-Asp [K14221]
  Sph21_R0019: tRNA-Asp [K14221]
  Sph21_R0022: tRNA-Cys [K14222]
  Sph21_R0046: tRNA-Cys [K14222]
  Sph21_R0058: tRNA-Cys [K14222]
  Sph21_R0062: tRNA-Cys [K14222]
  Sph21_R0063: tRNA-Gln [K14223]
  Sph21_R0004: tRNA-Glu [K14224]
  Sph21_R0005: tRNA-Glu [K14224]
  Sph21_R0028: tRNA-Gly [K14225]
  Sph21_R0055: tRNA-Gly [K14225]
  Sph21_R0060: tRNA-Gly [K14225]
  Sph21_R0033: tRNA-His [K14226]
  Sph21_R0008: tRNA-Ile [K14227]
  Sph21_R0014: tRNA-Ile [K14227]
  Sph21_R0035: tRNA-Ile [K14227]
  Sph21_R0067: tRNA-Ile [K14227]
  Sph21_R0040: tRNA-Leu [K14228]
  Sph21_R0041: tRNA-Leu [K14228]
  Sph21_R0053: tRNA-Leu [K14228]
  Sph21_R0054: tRNA-Leu [K14228]
  Sph21_R0061: tRNA-Leu [K14228]
  Sph21_R0050: tRNA-Lys [K14229]
  Sph21_R0051: tRNA-Lys [K14229]
  Sph21_R0052: tRNA-Lys [K14229]
  Sph21_R0010: tRNA-Met [K14230]
  Sph21_R0011: tRNA-Met [K14230]
  Sph21_R0024: tRNA-Met [K14230]
  Sph21_R0025: tRNA-Phe [K14231]
  Sph21_R0016: tRNA-Pro [K14232]
  Sph21_R0017: tRNA-Pro [K14232]
  Sph21_R0057: tRNA-Pro [K14232]
  Sph21_R0059: tRNA-Pro [K14232]
  Sph21_R0031: tRNA-Ser [K14233]
  Sph21_R0039: tRNA-Ser [K14233]
  Sph21_R0043: tRNA-Ser [K14233]
  Sph21_R0056: tRNA-Ser [K14233]
  Sph21_R0026: tRNA-Thr [K14234]
  Sph21_R0029: tRNA-Thr [K14234]
  Sph21_R0042: tRNA-Thr [K14234]
  Sph21_R0030: tRNA-Trp [K14235]
  Sph21_R0027: tRNA-Tyr [K14236]
  Sph21_R0001: tRNA-Val [K14237]
  Sph21_R0002: tRNA-Val [K14237]
  Sph21_R0032: tRNA-Val [K14237]

The pathway described above: Aminoacyl-tRNA biosynthesis - Sphingobacterium sp. 21
KEGG pathway shg00970
Class: Genetic Information Processing > Translation
